MEint10152_SEED_model (celawson87/reverseEcology): genome-scale metabolic model of an organism or community that the file does not name
File MEint10152.xml in the GitHub repository celawson87/reverseEcology.

The model has 805 reactions, 942 metabolites and 476 genes. Metabolites by compartment: cytosol_0 802, extracellular_0 140.
The model file names no subsystems; reactions are grouped by the subsystem or pathway that their identifiers have in BiGG, VMH, KEGG or MetaCyc, so a group may be only a fragment of its pathway.

Subsystems (reactions, genes):
- Reactions with no subsystem: 262, 173
- Transport: 82, 61
- Exchange and demand reactions: 71, 0
- Purine metabolism: 28, 24
- Pyrimidine metabolism: 26, 22
- Fatty acid biosynthesis: 24, 9
- Porphyrin and chlorophyll metabolism: 22, 13
- Fatty acid elongation: 18, 17
- Phenylalanine, tyrosine and tryptophan biosynthesis: 16, 15
- Glycine, serine and threonine metabolism: 16, 19
- Glycolysis / Gluconeogenesis: 14, 23
- Cysteine and methionine metabolism: 11, 9
- Histidine metabolism: 11, 15
- Valine, leucine and isoleucine biosynthesis: 10, 6
- Pentose phosphate pathway: 10, 11
- Citrate cycle (TCA cycle): 9, 6
- Pantothenate and CoA biosynthesis: 9, 7
- Alanine, aspartate and glutamate metabolism: 8, 9
- Nicotinate and nicotinamide metabolism: 8, 9
- Amino sugar and nucleotide sugar metabolism: 7, 6
- Folate biosynthesis: 7, 3
- Valine, leucine and isoleucine degradation: 7, 21
- Arginine and proline metabolism: 7, 8
- Starch and sucrose metabolism: 6, 3
- Pyruvate metabolism: 6, 6
- Peptidoglycan biosynthesis: 6, 5
- Riboflavin metabolism: 6, 3
- Glyoxylate and dicarboxylate metabolism: 6, 7
- Propanoate metabolism: 5, 4
- Lysine biosynthesis: 5, 4
- Fructose and mannose metabolism: 5, 6
- Vitamin B6 metabolism: 5, 4
- Terpenoid backbone biosynthesis: 4, 6
- Fatty Acid Degradation: 4, 17
- Phenylalanine metabolism: 4, 5
- Ubiquinone and other terpenoid-quinone biosynthesis: 4, 6
- One carbon pool by folate: 4, 2
- Streptomycin biosynthesis: 3, 3
- Carotenoid biosynthesis: 3, 1
- beta-Alanine metabolism: 3, 3
- Glycerolipid metabolism: 3, 9
- Carbon fixation in photosynthetic organisms: 3, 4
- Lysine degradation: 2, 14
- Glycerophospholipid metabolism: 2, 1
- Methane metabolism: 2, 3
- Galactose metabolism: 2, 3
- aerobic respiration I (cytochrome c): 2, 6
- Tyrosine metabolism: 2, 1
- Nitrogen metabolism: 2, 3
- Taurine and hypotaurine metabolism: 1, 1
- Thiamine metabolism: 1, 1
- pentose phosphate pathway (oxidative branch) I: 1, 1
- D-Glutamine and D-glutamate metabolism: 1, 1
- superpathway of chorismate metabolism: 1, 1
- Glutathione metabolism: 1, 4
- pyruvate fermentation to hexanol (engineered): 1, 1
- Pentose and glucuronate interconversions: 1, 1
- superpathway of phospholipid biosynthesis I (bacteria): 1, 1
- Sulfur metabolism: 1, 1
- ATP biosynthesis: 1, 4
- sedoheptulose bisphosphate bypass: 1, 1
- superpathway of histidine, purine, and pyrimidine biosynthesis: 1, 1
- Benzoate degradation: 1, 1
- Biotin metabolism: 1, 1
- 1,3-propanediol biosynthesis (engineered): 1, 1
- choline-O-sulfate degradation: 1, 1
- rubber biosynthesis: 1, 2
- Carbon fixation pathways in prokaryotes: 1, 4
- (aminomethyl)phosphonate degradation: 1, 2
- acetoin degradation: 1, 3
- aminopropanol phosphate biosynthesis II: 1, 0
- Tropane, piperidine and pyridine alkaloid biosynthesis: 1, 0

Biomass reaction GramPositiveBiomass auto biomass: 0.00180606 Stearoyllipoteichoic acid (n=24), linked, glucose substituted + 0.00858713 Dianteisoheptadecanoylphosphatidylglycerol + 0.00793966 FAD + 0.00793966 2-Demethylmenaquinone 8 + 0.270429 L-Isoleucine + 0.409331 Glycine + 0.00858713 Diisoheptadecanoylphosphatidylethanolamine + 0.00793966 NADP + 0.267561 L-Alanine + Protein biosynthesis + 0.056954 L-Cysteine + 0.00858713 Diisoheptadecanoylphosphatidylglycerol + 0.00793966 Zn2+ + 37.16 H2O + 0.00180606 Anteisoheptadecanoyllipoteichoic acid (n=24), linked, unsubstituted + 0.113498 L-Methionine + 0.176189 L-Phenylalanine + 0.0180022 dGTP + 0.00180606 Peptidoglycan polymer (n subunits) + 0.11104 L-Tyrosine + 0.00793966 CoA + 0.00858713 Dianteisoheptadecanoylphosphatidylethanolamine + 0.00793966 Siroheme + 0.0424026 GTP + 0.00793966 Cl- + 0.00793966 5-Methyltetrahydrofolate + 0.161028 L-Proline + 0.0282247 UTP + 0.00793966 Tetrahydrofolate + 0.00793966 Cu2+ + 0.307716 L-Valine + 0.00858713 Stearoylcardiolipin (B. subtilis) + 0.00180606 Isoheptadecanoyllipoteichoic acid (n=24), linked, glucose substituted + 0.00793966 10-Formyltetrahydrofolate + 0.00180606 glycerol teichoic acid (n=45), linked, glucose substituted + 0.00180606 Isoheptadecanoyllipoteichoic acid (n=24), linked, D-alanine substituted + 0.34746 L-Leucine + 0.00793966 Spermidine + 0.00793966 Mn2+ + 0.00180606 Anteisoheptadecanoyllipoteichoic acid (n=24), linked, glucose substituted + 0.00793966 Mg + 0.148326 L-Aspartate + 0.186842 L-Threonine + 0.323695 L-Lysine + 0.00793966 Putrescine + 0.00793966 Sulfate + 0.00858713 Phosphatidylglycerol dioctadecanoyl + 0.00858713 Isoheptadecanoylcardiolipin (B. subtilis) + 0.0819482 L-Histidine + 0.0544956 L-Tryptophan + RNA transcription + 0.00793966 TPP + 0.148326 L-Asparagine + 0.00180606 Bactoprenyl diphosphate + 0.216753 L-Serine + 0.261005 L-Glutamine + DNA replication + 0.00180606 Anteisoheptadecanoyllipoteichoic acid (n=24), linked, D-alanine substituted + 0.00180606 Stearoyllipoteichoic acid (n=24), linked, D-alanine substituted + 0.00793966 Riboflavin + 0.00180606 Isoheptadecanoyllipoteichoic acid (n=24), linked, N-acetyl-D-glucosamine + 0.00793966 Ca2+ + 0.0180022 dCTP + 0.00793966 Fe2+ + 0.00180606 Stearoyllipoteichoic acid (n=24), linked, N-acetyl-D-glucosamine + 0.00858713 Anteisoheptadecanoylcardiolipin (B. subtilis) + 0.00793966 GSH + 0.00180606 Stearoyllipoteichoic acid (n=24), linked, unsubstituted + 0.00793966 Pyridoxal phosphate + 0.00793966 NAD + 0.00180606 tcam + 0.00793966 Calomide + 0.00793966 Menaquinone 8 + 0.00886646 TTP + 0.00793966 Co2+ + 0.00793966 K+ + 0.00886646 dATP + 0.00793966 Ubiquinone-8 + 0.00180606 glycerol teichoic acid (n=45), linked, D-ala substituted + 41.2914 ATP + 0.00793966 fe3 + 0.00793966 ACP + 0.00793966 S-Adenosyl-L-methionine + 0.0261242 CTP + 0.00180606 Anteisoheptadecanoyllipoteichoic acid (n=24), linked, N-acetyl-D-glucosamine + 0.00858713 phosphatidylethanolamine dioctadecanoyl + 0.193398 L-Arginine + 0.00180606 glycerol teichoic acid (n=45), linked, unsubstituted + 0.00793966 Heme + 0.00180606 Isoheptadecanoyllipoteichoic acid (n=24), linked, unsubstituted + 0.261005 L-Glutamate => 41.257 ADP + 0.00722423 Peptidoglycan polymer (n-1 subunits) + 0.00793966 Dimethylbenzimidazole + 41.257 H+ + 0.00793966 Cobinamide + 0.00793966 apo-ACP + Biomass + 0.184884 PPi + 41.2491 Phosphate